# Vancomycin resistance - Mycobacterium tuberculosis Beijing/NITR203
KEGG pathway mtj01502
Organism: Mycobacterium tuberculosis Beijing/NITR203 (Prokaryotes > Bacteria > Actinomycetota > Mycobacterium)
Derived from the reference map by orthology, which does not show that the pathway is active here.
Class: Human Diseases > Drug resistance: antimicrobial

Vancomycin (VCM) is a glycopeptide antibiotic agent that inhibits the synthesis of peptidolgycan in the production of bacterial cell walls. It is active in most Gram-positive bacteria and acts by binding to the D-Ala-D-Ala C-terminus of pentapeptide, thus blocking the addition of subunits to the peptidoglycan backbone. The resistance to VCM was first described among enterococci in the late 1980s in Europe. Subsequently, vancomycin-resistant enteococci (VRE) have been observed in many countries. The genes encoding resistance are carried on plasmids that can tranfer themselves from cell to cell and on tranponsons that can jump from plamids to the chromosome. Up to now, at least six resistance operon types are characterized, namely VanA, VanB, VanC, VanD, VanE and VanG. The VanA and VanB operons are detected on plasmids or in the chromosome, whereas the rest are found in the chromosome. In addition, Streptomyces, which is non-pathogenic, non-glycopeptide-producing actinomycete, also shows high-level resistance to VCM. In Streptomyces, novel genes (vanK and vanJ) are characterized with no counterparts found in the resistance clusters of pathogenic bacteria. The expression of vancomycin resistance pathway is induced by the VanS-VanR two component system, and D-Ala-D-Lac or D-Ala-D-Ser dipsipeptides are formed in place of D-Ala-D-Ala dipeptide. Thus, VCM cannot bind to pentadepsipeptide[D-Lac] or pentadepsipeptide[D-Ser]. The D-Ala-D-Lac variation shows high levels of resistance to VCM, especially in VanA type, wheras the D-Ala-D-Ser variation shows low levels of resistance. The modified pepidoglycan can interact with cross-linking enzymes (PBPs), thus cell wall is successfully formed.

## Genes
* J112_04505: D-alanyl-D-alanine dipeptidase [K08641; EC 3.4.13.22]
* ddl (J112_15960): D-alanyl-alanine synthetase A [K01921; EC 6.3.2.4]
* alr (J112_18415): alanine racemase [K01775; EC 5.1.1.1]
* J112_11560: UDP-N-acetylmuramoyl-tripeptide--D-alanyl-D-alanine ligase [K01929; EC 6.3.2.10]
* mraY (J112_11555): phospho-N-acetylmuramoyl-pentapeptide-transferase [K01000; EC 2.7.8.13]
* murG (J112_11540): undecaprenyldiphospho-muramoylpentapeptide beta-N-acetylglucosaminyltransferase [K02563; EC 2.4.1.227]
